Coproplasma_stercorigallinarum_corn_gapFilled_adapted (ParkinsonLab/Chicken_microbiome): L-glutamate degradation II
Organism: an organism or community that the file does not name
7 reactions and 2 genes.

- 2-Oxoglutarate + L-Aspartate ⇌ Oxaloacetate + L-Glutamate in the cytosol. L-Aspartate:2-oxoglutarate aminotransferase (EC 2.6.1.1), encoded by k141_1257_3157_2060 or k141_728_1557_649.
- 2-Oxoglutarate + L-Phenylalanine ⇌ L-Glutamate + Phenylpyruvate in the cytosol. L-Phenylalanine:2-oxoglutarate aminotransferase (EC 2.6.1.1, 2.6.1.57, 2.6.1.27), encoded by k141_1257_3157_2060 or k141_728_1557_649.
- 2-Oxoglutarate + L-Tyrosine ⇌ L-Glutamate + p-hydroxyphenylpyruvate in the cytosol. L-Tyrosine:2-oxoglutarate aminotransferase (EC 2.6.1.1), encoded by k141_1257_3157_2060 or k141_728_1557_649.
- 2-Oxoglutarate + L-Cysteine ⇌ L-Glutamate + Mercaptopyruvate in the cytosol. L-Cysteine:2-oxoglutarate aminotransferase (EC 2.6.1.1), encoded by k141_1257_3157_2060 or k141_728_1557_649.
- 2-Oxoglutarate + L-Cysteate ⇌ L-Glutamate + 3-Sulfopyruvate in the cytosol. L-Cysteate:2-oxoglutarate aminotransferase (EC 2.6.1.1), encoded by k141_1257_3157_2060 or k141_728_1557_649.
- 2-Oxoglutarate + 3-Sulfinoalanine ⇌ L-Glutamate + 3-Sulfinopyruvate in the cytosol. 3-Sulfino-L-alanine:2-oxoglutarate aminotransferase (EC 2.6.1.1), encoded by k141_1257_3157_2060 or k141_728_1557_649.
- 2-Oxoglutarate + (2S,4R)-2-amino-4-hydroxypentanedioate ⇌ L-Glutamate + (2R)-2-hydroxy-4-oxopentanedioate in the cytosol. L-erythro-4-Hydroxyglutamate:2-oxoglutarate aminotransferase (EC 2.6.1.1), encoded by k141_1257_3157_2060 or k141_728_1557_649.